output_pathwaytools_sf301 (PaulineGHG/aucomana): 5-aminoimidazole ribonucleotide biosynthesis II
Organism: an organism or community that the file does not name
5 reactions and 5 genes.

reaction | equation | compartment | EC | gene rule | PMID
phosphoribosylglycinamide synthetase, GAR synthetase | glycine + 5-phospho-β-D-ribosylamine + ATP => H+ + ADP + phosphate + N1-(5-phospho-β-D-ribosyl)glycinamide | cytosol | - | SF4077 | -
phosphoribosylglycinamide formyltransferase 2 | N1-(5-phospho-β-D-ribosyl)glycinamide + formate + ATP => H+ + N2-formyl-N1-(5-phospho-β-D-ribosyl)glycinamide + ADP + phosphate | cytosol | - | SF1859 | -
phosphoribosylformyl-glycineamide synthetase, FGAM synthetase | ATP + L-glutamine + N2-formyl-N1-(5-phospho-β-D-ribosyl)glycinamide + H2O => H+ + L-glutamate + ADP + phosphate + 2-(formamido)-N1-(5-phospho-β-D-ribosyl)acetamidine | cytosol | - | SF2604 | -
phosphoribosylaminoimidazole synthetase, AIR synthetase | ATP + 2-(formamido)-N1-(5-phospho-β-D-ribosyl)acetamidine => H+ + ADP + phosphate + 5-amino-1-(5-phospho-β-D-ribosyl)imidazole | cytosol | - | SF2543 | -
amidophosphoribosyltransferase, PRPP amidotransferase | 5-phospho-β-D-ribosylamine + L-glutamate + diphosphate <=> 5-phospho-α-D-ribose 1-diphosphate + L-glutamine + H2O | cytosol | - | SF2388 | -

Genes: SF2543, SF2604, SF1859, SF4077, SF2388